A KEGG organism pathway
Organism: Haloarcula sp. CBA1115 (Prokaryotes > Archaea > Methanobacteriota > Haloarcula)
Projected from a reference pathway through KEGG orthologs, so not all of it need apply to this organism.

Reactions:
* D-Ribose 5-phosphate + D-Glyceraldehyde 3-phosphate + L-Glutamine => Pyridoxal phosphate. D-Ribose 5-phosphate + D-Glyceraldehyde 3-phosphate + L-Glutamine <=> Pyridoxal phosphate + L-Glutamate + 3 H2O + Orthophosphate (R10089, EC 4.3.3.6). Catalysed by pyridoxal 5'-phosphate synthase pdxS subunit: SG26_03895; pyridoxal 5'-phosphate synthase pdxT subunit: SG26_06535.
* O-Phospho-4-hydroxy-L-threonine => 4-Hydroxy-L-threonine. O-Phospho-4-hydroxy-L-threonine + H2O <=> 4-Hydroxy-L-threonine + Orthophosphate (R05086, EC 4.2.3.1). Catalysed by threonine synthase: SG26_07090, SG26_11465, SG26_07750.

The pathway described above: Vitamin B6 metabolism - Haloarcula sp. CBA1115
KEGG pathway hab00750
Class: Metabolism > Metabolism of cofactors and vitamins

Modules complete in this genome:
* Pyridoxal phosphate biosynthesis, R5P + glyceraldehyde-3P + glutamine => pyridoxal-P (M00916)
